One subsystem of EMBL GEMs Anaerococcus tetradius ATCC 35098, a genome-scale metabolic model of Anaerococcus tetradius ATCC 35098: 70 reactions and 51 genes.
The model file names no subsystems; reactions are grouped by the subsystem or pathway that their identifiers have in BiGG, VMH, KEGG or MetaCyc, so a group may be only a fragment of its pathway.

1. Alpha-amylase
   1,4-alpha-D-glucan => Maltohexaose  (cytosol)
   Genes: WP_004836742.1

2. Amylomaltase (maltohexaose), EC 2.4.1.25
   Maltose + Maltohexaose => D-Glucose + Maltoheptaose  (cytosol)
   Genes: WP_004837010.1

3. Maltodextrin glucosidase (maltoheptaose), EC 3.2.1.20
   H2O + Maltoheptaose => D-Glucose + Maltohexaose  (cytosol)
   Genes: WP_004837399.1

4. Maltodextrin glucosidase (maltohexaose), EC 3.2.1.20
   H2O + Maltohexaose => D-Glucose + Maltopentaose  (cytosol)
   Genes: WP_004837399.1

5. Amylomaltase (maltopentaose), EC 2.4.1.25
   Maltose + Maltopentaose => D-Glucose + Maltohexaose  (cytosol)
   Genes: WP_004837010.1

6. Maltodextrin phosphorylase (maltohexaose), EC 2.4.1.1
   Maltohexaose + Phosphate <=> D-Glucose 1-phosphate + Maltopentaose  (cytosol)
   Genes: WP_040349538.1

7. Maltodextrin phosphorylase (maltopentaose), EC 2.4.1.1
   Maltopentaose + Phosphate <=> D-Glucose 1-phosphate + Maltotetraose  (cytosol)
   Genes: WP_040349538.1

8. Maltodextrin phosphorylase (maltoheptaose), EC 2.4.1.1
   Maltoheptaose + Phosphate <=> D-Glucose 1-phosphate + Maltohexaose  (cytosol)
   Genes: WP_040349538.1

9. Phosphoglucomutase, EC 5.4.2.5
   D-Glucose 1-phosphate <=> D-Glucose 6-phosphate  (cytosol)
   Genes: WP_004836273.1

10. UDPglucose--hexose-1-phosphate uridylyltransferase, EC 2.7.7.12
   Alpha-D-Galactose 1-phosphate + UDPglucose <=> D-Glucose 1-phosphate + UDPgalactose  (cytosol)

11. UDPglucose 4-epimerase, EC 5.1.3.2
   UDPglucose <=> UDPgalactose  (cytosol)
   Genes: WP_004836619.1 or WP_004837246.1 or WP_040349533.1

12. Amylomaltase (maltotetraose), EC 2.4.1.25
   Maltose + Maltotetraose => D-Glucose + Maltopentaose  (cytosol)
   Genes: WP_004837010.1

13. Maltodextrin glucosidase (maltopentaose), EC 3.2.1.74
   H2O + Maltopentaose => D-Glucose + Maltotetraose  (cytosol)
   Genes: WP_004837399.1

14. Maltodextrin glucosidase (maltotetraose)
   H2O + Maltotetraose => D-Glucose + Maltotriose  (cytosol)
   Genes: WP_004837399.1

15. Amylomaltase (maltotriose), EC 2.4.1.25
   Maltose + Maltotriose => D-Glucose + Maltotetraose  (cytosol)
   Genes: WP_004837010.1

16. Maltodextrin glucosidase (maltotriose), EC 3.2.1.20
   H2O + Maltotriose => D-Glucose + Maltose  (cytosol)
   Genes: WP_004837399.1

17. Alcohol dehydrogenase (butanol), EC 1.1.1, 1.1.1.-
   NAD+ + Butanol <=> Butanal + H+ + NADH  (cytosol)

18. Aldehyde dehydrogenase (butanal, NAD)
   Butanal + H2O + NAD+ => Butyrate (n-C4:0) + 2 H+ + NADH  (cytosol)

19. N-acetyl-D-mannosamine kinase, EC 2.7.1.60
   N-Acetyl-D-mannosamine + ATP => N-Acetyl-D-mannosamine 6-phosphate + ADP + H+  (cytosol)
   Genes: WP_004835870.1

20. N-acetylmannosamine 6-phosphate epimerase, EC 5.1.3.9
   N-Acetyl-D-mannosamine 6-phosphate <=> N-Acetyl-D-glucosamine 6-phosphate  (cytosol)

21. N-acetylglucosamine-6-phosphate deacetylase, EC 3.5.1.25
   N-Acetyl-D-glucosamine 6-phosphate + H2O => Acetate + D-Glucosamine 6-phosphate  (cytosol)
   Genes: WP_004837559.1

22. Glucosamine-6-phosphate deaminase, EC 3.5.99.6
   D-Glucosamine 6-phosphate + H2O => D-Fructose 6-phosphate + Ammonium  (cytosol)
   Genes: WP_004836639.1

23. D-fructose 6-phosphate phosphatase
   D-Fructose 6-phosphate + H2O => D-Fructose + Phosphate  (cytosol)
   Genes: WP_004836195.1

24. Hexokinase (D-fructose:ATP), EC 2.7.1.4
   ATP + D-Fructose => ADP + D-Fructose 6-phosphate + H+  (cytosol)
   Genes: WP_004837575.1

25. Mannose-6-phosphate isomerase, EC 5.3.1.8
   D-Mannose 6-phosphate <=> D-Fructose 6-phosphate  (cytosol)
   Genes: WP_004837573.1

26. L-fucose isomerase, EC 5.3.1.3
   D Arabinose <=> D-Ribulose  (cytosol)
   Genes: WP_004835973.1

27. Arginine deiminase, EC 3.5.3.6
   L-Arginine + H2O => L-Citrulline + Ammonium  (cytosol)
   Genes: WP_004837408.1 or WP_040349368.1

28. Cytidine hydrolase, EC 3.2.2.8
   Cytidine + H2O => Cytosine + D-Ribose  (cytosol)
   Genes: WP_004837479.1

29. Ribokinase, EC 2.7.1.15
   ATP + D-Ribose => ADP + H+ + Alpha-D-Ribose 5-phosphate  (cytosol)

30. Ribose 5-phosphate phosphatase
   H2O + Alpha-D-Ribose 5-phosphate => Phosphate + D-Ribose  (cytosol)
   Genes: WP_004836195.1

31. Beta-fructofuranosidase, EC 3.2.1.26
   H2O + Sucrose 6-phosphate => D-Fructose + D-Glucose 6-phosphate  (cytosol)
   Genes: WP_004836154.1

32. Fructose-1-phosphate kinase, EC 2.7.1.56
   ATP + D-Fructose 1-phosphate => ADP + D-Fructose 1,6-bisphosphate + H+  (cytosol)
   Genes: WP_004837029.1

33. Galactitol-1-phosphate dehydrogenase, EC 1.1.1.251, 1.1.1.
   Galactitol 1-phosphate + NAD+ <=> H+ + NADH + D-Tagatose 6-phosphate  (cytosol)
   Genes: WP_004836676.1

34. Phosphofructokinase, EC 2.7.1.56
   ATP + D-Tagatose 6-phosphate => ADP + H+ + D-Tagatose 1,6-biphosphate  (cytosol)
   Genes: WP_004836703.1 or WP_004837558.1 or WP_004837706.1

35. Tagatose-bisphosphate aldolase, EC 4.1.2.40
   D-Tagatose 1,6-biphosphate <=> Dihydroxyacetone phosphate + Glyceraldehyde 3-phosphate  (cytosol)
   Genes: WP_004837557.1

36. Glycerol-3-phosphate dehydrogenase (NADP), EC 1.1.1.94
   Glycerol 3-phosphate + NADP+ <=> Dihydroxyacetone phosphate + H+ + NADPH  (cytosol)
   Genes: WP_040349212.1

37. Glucuronate isomerase (D-glucuronate), EC 5.3.1.12
   D-Glucuronate <=> D-Fructuronate  (cytosol)
   Genes: WP_004836690.1

38. Mannonate oxidoreductase, EC 1.1.1.57
   D-Mannonate + NAD+ <=> D-Fructuronate + H+ + NADH  (cytosol)
   Genes: WP_040349397.1

39. Glucuronate isomerase (D-galacturonate), EC 5.3.1.12
   D-Galacturonate <=> D-Tagaturonate  (cytosol)
   Genes: WP_004836690.1

40. Hydroxypyruvate isomerase, EC 5.3.1.22
   Hydroxypyruvate <=> 2-Hydroxy-3-oxopropanoate  (cytosol)

41. Tartronate semialdehyde reductase, EC 1.1.1.60
   2-Hydroxy-3-oxopropanoate + H+ + NADH <=> (R)-Glycerate + NAD+  (cytosol)

42. Hydroxypyruvate reductase (NADH), EC 1.1.1.81
   H+ + Hydroxypyruvate + NADH => (R)-Glycerate + NAD+  (cytosol)
   Genes: WP_004836440.1

43. Ketoinositol reductase
   Myo-Inositol + NADP+ <=> H+ + NADPH + 2-Inosose  (cytosol)
   Genes: WP_004836694.1 or WP_004837169.1

44. B-galactosidase, EC 3.2.1.23
   H2O + Lactose => D-Galactose + D-Glucose  (cytosol)
   Genes: WP_004836698.1

45. Galactokinase, EC 2.7.1.6
   ATP + D-Galactose <=> ADP + Alpha-D-Galactose 1-phosphate + H+  (cytosol)

46. B-galactosidase, EC 3.2.1.23
   H2O + Lactose => D-Galactose + D-Glucose  (periplasm)
   Genes: WP_004836698.1

47. Lacaldehyde reductase (S-propane-1,2-diol forming), EC 1.1.1.77
   H+ + L-Lactaldehyde + NADH <=> (S)-Propane-1,2-diol + NAD+  (cytosol)
   Genes: WP_004837221.1

48. Methylisocitrate lyase, EC 4.1.3.30
   Methylisocitrate <=> Pyruvate + Succinate  (cytosol)

49. D-mannonate hydrolyase, EC 4.2.1.8
   D-Mannonate => 2-Dehydro-3-deoxy-D-gluconate + H2O  (cytosol)
   Genes: WP_004836689.1

50. 2-dehydro-3-deoxygluconokinase, EC 2.7.1.45
   2-Dehydro-3-deoxy-D-gluconate + ATP => 2-Dehydro-3-deoxy-D-gluconate 6-phosphate + ADP + H+  (cytosol)
   Genes: WP_004836692.1

51. 2-Oxobutanoate formate lyase, EC 2.3.1.54
   2-Oxobutanoate + CoA => Formate + Propanoyl-CoA  (cytosol)
   Genes: WP_004837181.1 or (WP_004837181.1 and WP_004837182.1) or (WP_004837436.1 and WP_004837437.1)

52. 2-methylcitrate synthase, EC 2.3.3.5
   H2O + Oxaloacetate + Propanoyl-CoA => 2-Methylcitrate + CoA + H+  (cytosol)
   Genes: WP_040349174.1

53. Pyruvate synthase
   2-Oxobutanoate + CoA + Ferredoxin (oxidized form 4:2) <=> CO2 + H+ + Propanoyl-CoA + Ferredoxin (reduced form 4:2)  (cytosol)

54. 3-methyl-2-oxopentanoate dehydrogenase (ferredoxin)
   (S)-3-Methyl-2-oxopentanoate + CoA + Ferredoxin (oxidized form 4:2) <=> CO2 + H+ + 2-Methylbutanoyl-CoA + Ferredoxin (reduced form 4:2)  (cytosol)

55. Phosphate acetyltransferase, EC 2.3.1.8
   Phosphate + Propanoyl-CoA => CoA + Propanoyl phosphate  (cytosol)
   Genes: WP_004836577.1

56. Propionate kinase, EC 2.7.2.15
   ADP + Propanoyl phosphate <=> ATP + Propionate (n-C3:0)  (cytosol)
   Genes: WP_040349682.1

57. Acetate-CoA ligase (ADP-forming), EC 6.2.1.13
   ATP + CoA + Propionate (n-C3:0) => ADP + Phosphate + Propanoyl-CoA  (cytosol)

58. Phosphoglycolate phosphatase, EC 3.1.3.18
   2-Phosphoglycolate + H2O => Glycolate + Phosphate  (cytosol)
   Genes: WP_004837577.1 or WP_081445719.1

59. Glycolate oxidase
   Glycolate + Menaquinone 8 => Glyoxylate + Menaquinol 8  (cytosol)
   Genes: WP_004836921.1 and WP_004837193.1

60. Phosphomannomutase, EC 5.4.2.8
   D-Mannose 1-phosphate <=> D-Mannose 6-phosphate  (cytosol)
   Genes: WP_004836050.1

61. Mannose 6-phosphate phosphatase
   H2O + D-Mannose 6-phosphate => D-Mannose + Phosphate  (cytosol)
   Genes: WP_004836195.1

62. Hexokinase (D-mannose:ATP), EC 2.7.1.7
   ATP + D-Mannose => ADP + H+ + D-Mannose 6-phosphate  (cytosol)

63. Phosphopentomutase 2 (deoxyribose), EC 5.4.2.7
   2-Deoxy-D-ribose 1-phosphate <=> 2-Deoxy-D-ribose 5-phosphate  (cytosol)

64. Deoxyribose-phosphate aldolase, EC 4.1.2.4
   2-Deoxy-D-ribose 5-phosphate => Acetaldehyde + Glyceraldehyde 3-phosphate  (cytosol)
   Genes: WP_004836741.1

65. Aldehyde dehydrogenase (acetaldehyde, NAD), EC 1.2.1.5
   Acetaldehyde + H2O + NAD+ => Acetate + 2 H+ + NADH  (cytosol)
   Genes: WP_004837221.1 or (WP_004836387.1 and WP_004837221.1)

66. Sucrose hydrolyzing enzyme, EC 3.2.1.48
   H2O + Sucrose => D-Fructose + D-Glucose  (cytosol)
   Genes: WP_004836154.1 or WP_004837399.1

67. Trehalose-6-phosphate hydrolase, EC 3.2.1.93
   H2O + Alpha,alpha'-Trehalose 6-phosphate => D-Glucose 6-phosphate + D-Glucose  (cytosol)
   Genes: WP_004836687.1 or WP_004837399.1

68. Uridine hydrolase, EC 3.2.2.3
   H2O + Uridine => D-Ribose + Uracil  (cytosol)
   Genes: WP_004837479.1

69. Glycerol-3-phosphatase, EC 3.1.3.21
   Glycerol 3-phosphate + H2O => Glycerol + Phosphate  (cytosol)
   Genes: WP_004836195.1

70. Glycerol kinase, EC 2.7.1.30
   ATP + Glycerol => ADP + Glycerol 3-phosphate + H+  (cytosol)
   Genes: WP_040349419.1

Genes: WP_004836742.1, WP_004837559.1, WP_004837221.1, WP_004836387.1, WP_004837010.1, WP_004835870.1, WP_004835973.1, WP_004837408.1, WP_040349368.1, WP_004837479.1, WP_004836692.1, WP_004836741.1, WP_004836195.1, WP_004836154.1, WP_004837029.1, WP_040349212.1, WP_004836639.1, WP_004836676.1, WP_004836921.1, WP_004837193.1, WP_040349419.1, WP_004836690.1, WP_004837575.1, WP_004836440.1, WP_004836694.1, WP_004837169.1, WP_004836698.1, WP_004837573.1, WP_040349397.1, WP_040349174.1, WP_004837399.1, WP_040349538.1, WP_004836689.1, WP_004837181.1, WP_004837182.1, WP_004837436.1, WP_004837437.1, WP_004836703.1, WP_004837558.1, WP_004837706.1, WP_004837577.1, WP_081445719.1, WP_004836273.1, WP_004836050.1, WP_040349682.1, WP_004836577.1, WP_004837557.1, WP_004836687.1, WP_004836619.1, WP_004837246.1, WP_040349533.1

Subsystem: Alternate Carbon Metabolism